One subsystem of NT5026 (franciscozorrilla/melanie_screen_GEMs), a genome-scale metabolic model of an organism or community that the file does not name: 6 reactions and 3 genes.
The model file names no subsystems; reactions are grouped by the subsystem or pathway that their identifiers have in BiGG, VMH, KEGG or MetaCyc, so a group may be only a fragment of its pathway.

- ATP + Deamino-NAD+ + L-Glutamine + H2O => AMP + L-Glutamate + H+ + NAD+ + Diphosphate in the cytosol. Nicotinate-mononucleotide adenylyltransferase (EC 6.3.5.1), encoded by NZ_CP022464_2_3527.
- H2O + NMN => Phosphate + N Ribosylnicotinamide C11H15N2O5 in the cytosol. Nicotinamide ribonucleotide phosphohydrolase (EC 3.1.3.5), encoded by NZ_CP022464_2_5951.
- Phosphate + N Ribosylnicotinamide C11H15N2O5 <=> H+ + Nicotinamide + Alpha-D-Ribose 1-phosphate in the cytosol. Purine nucleoside phosphorylase (EC 2.4.2.1), encoded by NZ_CP022464_2_5561.
- H+ + Nicotinate + Alpha-D-Ribose 1-phosphate => Phosphate + Nicotinate D-ribonucleoside in the cytosol. Nucleotide phosphatase (EC 2.4.2.1), encoded by NZ_CP022464_2_5561.
- ATP + Nicotinate D-ribonucleoside => ADP + H+ + Nicotinate D-ribonucleotide in the cytosol. Nicotinate D-ribonucleotide synthase (ATP) (EC 2.7.1.173), no gene assigned.
- H2O + Nicotinate D-ribonucleotide => Phosphate + Nicotinate D-ribonucleoside in the cytosol. 5'-nucleotidase (EC 3.1.3.5), encoded by NZ_CP022464_2_5951.

Subsystem: NAD Metabolism